L-arginine degradation IV (arginine decarboxylase/agmatine deiminase pathway) in Pseudomonas mandelii
Subsystem of Pseudomonas_mandelii (AuReMe/HoloInteract), a genome-scale metabolic model of Pseudomonas mandelii. It holds 3 reactions and 5 genes.

reaction | equation | compartment | EC | gene rule | PMID
arginine decarboxylase | L-arginine + H+ -> agmatine + CO2 | cytosol | - | K3369_RS04090 | -
agmatine deiminase | H2O + agmatine -> ammonium + N-carbamoylputrescine | cytosol | - | (K3369_RS02290) or (K3369_RS13835) | -
N-carbamoylputrescine amidase | 2 H+ + N-carbamoylputrescine + H2O -> putrescine + CO2 + ammonium | cytosol | - | (K3369_RS02285) or (K3369_RS12290) | -

Genes: K3369_RS02290, K3369_RS13835, K3369_RS04090, K3369_RS02285, K3369_RS12290